487215.4 (emmamglass/PATHGENN): Reactions with no subsystem
Organism: Streptococcus pyogenes Alab49
87 reactions and 76 genes.
The model names genes by KEGG entries, such as cdj:BFC22_03470. These are probably homologs, not this organism's own genes.

- N-Acetylmuramoyl-Ala + H2O <-> N-Acetyl-D-muramoate + L-Alanine in the cytosol. N-Acetylmuramoyl-Ala amidohydrolase (EC 3.5.1.28), encoded by cdj:BFC22_03470 or bsca:BBSC_0437 or ssr:SALIVB_1124 or aur:HMPREF9243_1865 or aoe:Clos_2439 or ciu:G4D55_17695 or strn:SNAG_0077.
- 0.05 L-Tryptophan + 0.5 L-Alanine + 0.25 L-Arginine + 0.5 L-Asparagine + 0.5 L-Aspartate + 0.05 L-Cysteine + 0.25 L-Glutamine + 0.5 L-Glutamate + 0.5 Glycine + 0.05 L-Histidine + 0.5 L-Isoleucine + 0.5 L-Leucine + 0.5 L-Lysine + 0.25 L-Methionine + 0.5 L-Phenylalanine + 0.25 L-Proline + 0.5 L-Serine + 0.5 L-Threonine + 0.25 L-Tyrosine + 0.5 L-Valine + H2O + 20 ATP -> Protein biosynthesis + 20 ADP + 20 Phosphate in the cytosol. Protein biosynthesis, no gene assigned.
- 0.4 Protein biosynthesis + 0.15 RNA transcription + 0.05 DNA replication + 0.05 Lipid + 0.2 Cell Wall polymer + 0.2 Cofactor Pool + 20 H2O + 20 ATP -> Biomass + 20 ADP + 20 Phosphate in the cytosol. Biomass Reaction, no gene assigned.
- Adenylylselenate + ATP <-> 3'-Phosphoadenylylselenate + ADP + H+ in the cytosol. ATP:adenylylsulfate 3'-phosphotransferase (EC 2.7.1.25), encoded by rpe:RPE_1761 or bvl:BF3285c1_0489 or gur:Gura_3828 or fer:FNB15_04195.
- UDP-glucose + H2O + NAD -> UDPglucuronate + NADH + 4 H+ in the cytosol. Udp Glucose Nad 6 Oxidoreductase, encoded by spg:SpyM3_1852 or sst:SSUST3_0748 or stz:SPYALAB49_000489.
- NADH + H+ + Oxidized glutathione <-> NAD + 2 GSH in the cytosol. glutathione-disulfide reductase (EC 1.8.1.7), encoded by stz:SPYALAB49_000656.
- 2 GTP <-> cdiGMP + 2 PPi + 2 H+ in the cytosol. Pled (EC 2.7.7.65), encoded by chit:FW415_19480 or nam:NAMH_1049 or mac:MA_2445 or pfac:PFJ30894_00939 or asoc:CB4_03438.
- cellobiose 6-phoshate + H2O <-> beta-D-Glucose + beta-D-Glucose 6-phosphate in the cytosol. 6-Phospho-Beta-D-Glucosyl-(1->4)-D-Glucose 6-Phosphoglucohydrolase (EC 3.2.1.86), encoded by stz:SPYALAB49_001291 or spj:MGAS2096_Spy0489 or stz:SPYALAB49_001076.
- 2-Dehydro-D-galactonate + NADP <-> 2,5-diketo-D-gluconate + NADPH + H+ in the cytosol. 2-dehydro-L-idonate:NADP+ 5-oxidoreductase (EC 1.1.1.274), encoded by phh:AFB00_14495.
- tRNA with a 3' cytidine + CTP <-> tRNA with a 3' CC + PPi + H+ in the cytosol. CTP:tRNA cytidylyltransferase (EC 2.7.7.72), encoded by cni:Calni_0967 or asac:ATHSA_1830 or spg:SpyM3_0587 or jpo:G7058_11125.
- tRNA with a 3' CC + ATP <-> tRNA with a 3' CCA end + PPi + H+ in the cytosol. ATP:tRNA adenylyltransferase (EC 2.7.7.72), encoded by cni:Calni_0967 or asac:ATHSA_1830 or spg:SpyM3_0587 or jpo:G7058_11125.
- Citrate <-> Acetate + Oxaloacetate in the cytosol. Citrate Oxaloacetate-Lyase (Forming Acetate From The Pro-S Carboxymethyl Group Of Citrate) (EC 4.1.3.6), encoded by spg:SpyM3_0833 or spi:MGAS10750_Spy1055 or stz:SPYALAB49_000898.
- H2S2O3 + O-Acetyl-L-serine + trdrd <-> Sulfite + L-Cysteine + trdox + Acetate + H+ in the cytosol. O3-Acetyl-L-serine acetate-lyase (adding hydrogen sulfide) (EC 2.5.1.47, 2.5.1.49), encoded by mbry:B1812_01580 or spg:SpyM3_1363.
- Citrate (pro-3S)-lyase (thiol form) + ATP + Acetate <-> Citrate (pro-3S)-lyase (acetyl form) + PPi + AMP + H+ in the cytosol. Acetate:citrate-(pro-3S)-lyase(thiol-form) ligase (AMP-forming) (EC 6.2.1.22), encoded by stz:SPYALAB49_000901.
- 3 H2O + NADP + H2S <-> NADPH + 5 H+ + Sulfite in the cytosol. Hydrogen Sulfide Nadp Oxidoreductase, encoded by ble:BleG1_0799 or rpc:RPC_0660.
- APS + trdrd <-> AMP + H+ + Sulfite + trdox in the cytosol. Amp,Sulfite:Thioredoxin-Disulfide Oxidoreductase(Adenosine-5'-Phosphosulfate-Forming) (EC 1.8.4.10), no gene assigned.
- 2'-Deoxyribonucleoside triphosphate + H2O + trdox <-> Ribonucleoside triphosphate + trdrd in the cytosol. 2'-Deoxyribonucleoside Triphosphate:Oxydized-Thioredoxin 2'-Oxidoreductase (EC 1.17.4.2), encoded by cace:CACET_c36640.
- H2O + L-Aspartate + NAD(P)+ <-> NH3 + Oxaloacetate + H+ + NADH-P-OR-NOP in the cytosol. Nadh2-Dependent Aspartate Dehydrogenase (EC 1.4.1.21), no gene assigned.
- O2 + 2 H+ + ABEE + NADH-P-OR-NOP <-> H2O + CO2 + p-Aminophenol + NAD(P)+ in the cytosol. 4-Aminobenzoate Hydroxylase (EC 1.14.13.27), no gene assigned.
- tetrahydrodipicolinate + NAD(P)+ <-> H+ + Dihydrodipicolinate + NADH-P-OR-NOP in the cytosol. Dihydrodipicolinate Reductase (EC 1.3.1.26), no gene assigned.
- Selenomethionine + H2O + ATP <-> Se-Adenosylselenomethionine + Phosphate + PPi + H+ in the cytosol. Atp:L-Selenomethione S-Adenosyltransferase (EC 2.5.1.6), encoded by spm:spyM18_1372 or spy:SPy_0538.
- Adenosine 3-5-bisphosphate + H2O -> Phosphate + AMP in the cytosol. 3'(2'),5'-BISPHOSPHATE-NUCLEOTIDASE-RXN (EC 3.1.3.7), encoded by kst:KSMBR1_2007 or stx:MGAS1882_0570 or roc:HF520_08895 or dal:Dalk_2742.
- Purine + Ribose 1-phosphate -> Nebularine + Phosphate in the cytosol. Purine-Nucleoside:Phosphate Ribosyltransferase (EC 2.4.2.1), encoded by stz:SPYALAB49_000726 or stz:SPYALAB49_000724.
- Cobalt-precorrin 6B + 2 S-Adenosyl-L-methionine <-> Cobalt-precorrin 8 + CO2 + 2 S-Adenosyl-homocysteine + H+ in the cytosol. precorrin-6Y C5,15-methyltransferase (decarboxylating) (EC 2.1.1.132), encoded by eav:EH197_13965 or mvu:Metvu_1478 or ful:C4N20_15065 or mfe:Mefer_0878.
- Monocarboxylic acid amide + H2O <-> Carboxylic acid + NH3 in the cytosol. Monocarboxylic acid amide amidohydrolase (EC 3.5.1.4), encoded by lagg:B0E33_10030 or stz:SPYALAB49_001682 or stz:SPYALAB49_000732 or vei:Veis_0353.
- 1,2-Diacyl-3-O-(alpha-D-glucopyranosyl)-sn-glycerol + UDP-glucose <-> Glcalpha1->2Glcalpha1->3acyl2Gro + UDP in the cytosol. Udp-Glucose:1,2-Diacyl-3-O-(Alpha-D-Glucopyranosyl)-Sn-Glycerol (1->2) Glucosyltransferase (EC 2.4.1.208), encoded by abae:CL176_09770 or stz:SPYALAB49_000466.
- Base Q + tRNA guanine <-> tRNA queuine + Guanine in the cytosol. tRNA-guanine:queuine tRNA-ribosyltransferase (EC 2.4.2.29), encoded by stz:SPYALAB49_000212 or psf:PSE_3210.
- Cyanoglycoside + H2O <-> Cyanohydrin + D-Glucose in the cytosol. Cyanoglycoside glucohydrolase (EC 3.2.1.21), encoded by noa:BKM31_32915.
- Galactose + D-Glucose -> LACT + H2O in the cytosol. B-Galactosidase (EC 3.2.1.108, 3.2.1.23), encoded by spg:SpyM3_1285 or stg:MGAS15252_1189.
- [Protein]-L-serine + UDP-N-acetylglucosamine <-> [Protein]-3-O-(N-acetyl-D-glucosaminyl)-L-serine + UDP in the cytosol. UDP-N-acetyl-D-glucosamine:protein-O-beta-N-acetyl-D-glucosaminyl transferase (EC 2.4.1.255), encoded by boh:AKI39_10420.
- ATP + D-Fructose <-> ADP + H+ + D-fructose-6-phosphate in the cytosol. Fructokinase (EC 2.7.1.1, 2.7.1.4), encoded by stz:SPYALAB49_001530.
- N-Acetyl-beta-D-glucosamine + ATP <-> 2-acetamido-2-deoxy-1-O-phosphonato-alpha-D-glucopyranose + ADP + H+ in the cytosol. ATP:N-acetyl-D-glucosamine 1-phosphotransferase (EC 2.7.1.162), encoded by sgn:SGRA_0649 or cgrn:4412665_01849.
- NAD + 4-(Phosphonooxy)-threonine -> NADH + CO2 + 3-Amino-2-oxopropyl phosphate in the cytosol. 4-(phosphonooxy)threonine:NAD oxidoreductase (EC 1.1.1.262), encoded by rhj:HZY79_12550.
- H2O + 1,3-Bisphospho-D-glycerate -> Phosphate + H+ + 3-Phosphoglycerate in the cytosol. Acylphosphatase (EC 3.6.1.7), encoded by stz:SPYALAB49_000327.
- 5beta-Cholestane-3alpha,7alpha,26-triol + NAD <-> 3alpha,7alpha-Dihydroxy-5beta-cholestan-26-al + NADH + H+ in the cytosol. rxn03282 (EC 1.1.1.1), encoded by std:SPPN_10495.
- tRNA uridine + C15812 + ATP <-> tRNA containing s2U + C15811 + PPi + AMP in the cytosol. [enzyme]-S-sulfanylcysteine:tRNA-uridine sulfurtransferase(ATP-hydrolysing) (EC 2.8.1.4), encoded by stz:SPYALAB49_001842.
- NAD + Dihydrolipoamide <-> NADH + H+ + Lipoamide in the cytosol. Dihydrolipoamide Dehydrogenase (EC 1.8.1.4), encoded by stz:SPYALAB49_000781.
- Lipoamide + Pyruvate + H+ -> S-Acetyldihydrolipoamide + CO2 in the cytosol. PYRUVATEDECARB-RXN (EC 1.2.4.1), encoded by spz:M5005_Spy0752 or spm:spyM18_1009.
- H+ + 3-Methyl-2-oxobutanoate + Lipoamide -> S-(2-Methylpropionyl)-dihydrolipoamide + CO2 in the cytosol. 3-Methyl-2-Oxobutanoate:Lipoamide Oxidoreductase(Decarboxylating And Acceptor-2-Methylpropanoylating) (EC 1.2.4.4), encoded by phm:PSMK_10410.
- 2-Oxo-3-methylvalerate + H+ + Lipoamide <-> S-(2-Methylbutanoyl)-dihydrolipoamide + CO2 in the cytosol. 2-oxoisovalerate dehydrogenase, putative / 3-methyl-2-oxobutanoate dehydrogenase, putative / branched-chain alpha-keto acid dehydrogenase E1 alpha subunit, putative (EC 1.2.4.4), encoded by phm:PSMK_10410.
- 3 Quinolinate + H+ + 5 PRPP -> 13 CO + 6 PPi + 3 Nicotinate ribonucleotide in the cytosol. Nicotinate Nucleotide Pyrophosphate Phosphoribosyltransferase Carboxylating, encoded by spz:M5005_Spy0170.
- Ornithine + p-hydroxyphenylpyruvate <-> L-Tyrosine + L-Glutamate5-semialdehyde in the cytosol. Ornithine Ketoacid Aminotransferase (EC 2.6.1.13), no gene assigned.
- Benzoate + NADH + O2 -> NAD + CO2 + Catechol in the cytosol. Benzoate,NADH:oxygen oxidoreductase (1,2-hydroxylating, (EC 1.14.12.10), no gene assigned.
- ProtoporphyrinogenIX <-> Protoporphyrin + 6 H+ in the cytosol. protoporphyrinogen oxidase anaerobic, no gene assigned.
- 3 O2 + 6 H+ + ProtoporphyrinogenIX <-> 6 H2O + Protoporphyrin in the cytosol. Protoporphyrinogen oxidase (EC 1.3.3.4), no gene assigned.
- 3 Fumarate + ProtoporphyrinogenIX <-> 3 Succinate + Protoporphyrin in the cytosol. protoporphyrinogen oxidase (anaerobic) (EC 1.3.3.4), no gene assigned.
- 0.5 CTP + 0.5 UTP + 2 ATP + 0.5 GTP + H2O -> RNA transcription + 2 ADP + 2 Phosphate + PPi in the cytosol. RNA transcription, no gene assigned.
- UTP + N-Acetyl-D-glucosamine1-phosphate <-> PPi + UDP-N-acetyl-D-mannosamine in the cytosol. Utp-Monosaccharide-1-Phosphate Uridylyltransferase (EC 2.7.7.64), no gene assigned.
- 7 Reducedferredoxin + 10 2-Oxoglutarate + 10 L-Glutamine + 20 H+ <-> 7 Oxidizedferredoxin + 20 L-Glutamate in the cytosol. L Glutamate Ferredoxin Oxidoreductase Transaminating, no gene assigned.
- 2-Aceto-2-hydroxybutanoate + NADPH + H+ <-> H2O + NADP + 3MOP in the cytosol. Lumped Isoleucine Synthesis (EC 1.1.1.86, 4.2.1.9), no gene assigned.
- Undecaprenyl-diphospho-N-acetylmuramoyl-(N-acetylglucosamine)-L-alanyl-gamma-D-glutamyl-L-lysyl-D-alanyl-D-alanine + Undecaprenyl-diphospho-N-acetylmuramoyl--N-acetylglucosamine-L-ala-D-glu-meso-2-6-diaminopimeloyl-D-ala-D-ala + 4 ATP + H2O -> generic peptidoglycan (mass) + Bactoprenyl diphosphate + 0.5 D-Alanine + 4 ADP + 4 Phosphate in the cytosol. Peptidoglycan synthesis, no gene assigned.
- H2O + UDP-N-acetylmuramoyl-L-alanyl-D-glutamyl-L-lysyl-D-alanyl-D-alanine <-> UDP-N-acetylmuramoyl-L-alanyl-D-glutamyl-L-lysyl-D-alanine + D-Alanine in the cytosol. Udp-N-Acetylmuramoyl-L-Alanyl-Gamma-D-Glutamyl-L-Lysyl-D-Alanyl-D-Alanine Carboxypeptidase (EC 3.4.17.8), no gene assigned.
- H2O + UDPMurAc(oyl-L-Ala-D-gamma-Glu-L-Lys-D-Ala-D-Ala) <-> D-Alanine + UDP-N-acetylmuramoyl-L-alanyl-D-glutamyl-L-lysyl-D-alanine in the cytosol. UDP-N-acetylmuramoyl-L-alanyl-gamma-D-glutamyl-L-lysyl-D-alanyl-D-alanine carboxypeptidase, no gene assigned.
- 0.05 Teichoic acid + 1.5 generic peptidoglycan (mass) -> Cell Wall polymer in the cytosol. Gram positive cell wall biosynthesis, no gene assigned.
- CDPglycerol + N-Acetyl-beta-D-mannosaminyl-1,4-N-acetyl-D- glucosaminyldiphosphoundecaprenol -> Teichoic acid + CMP in the cytosol. Teichoic acid biosynthesis, no gene assigned.
- Homocysteine <-> H+ + H2S + 2-Aminobut-2-enoate in the cytosol. L-homocysteine hydrogen-sulfide-lyase (EC 4.4.1.2), no gene assigned.
- 1,2-Diacyl-sn-glycerol dihexadecanoyl + UDP-glucose <-> UDP + Monoglucosyl-1,2 dipalmitoylglycerol in the cytosol. palmitoyl-UDP-glucosyltransferase (monoglucosyl), no gene assigned.
- Monoglucosyl-1,2 dipalmitoylglycerol + UDP-glucose <-> Diglucosyl-1,2 dipalmitoylglycerol + UDP in the cytosol. palmitoyl-UDP-glucosyltransferase (diglucosyl), no gene assigned.
- 0.005 Phosphatidylglycerophosphate ditetradecanoyl + 0.005 Phosphatidylglycerophosphate dihexadecanoyl + 0.005 Phosphatidylglycerol dioctadecanoyl + 0.005 Diglucosyl-1,2 dipalmitoylglycerol + 0.005 Diglucosyl-1,2 dimyristoylglycerol + 0.005 Monoglucosyl-1,2 dipalmitoylglycerol + 0.005 Monoglucosyl-1,2 dimyristoylglycerol -> Lipid in the cytosol. Lipid composition, no gene assigned.
- dATP + 0.5 dCTP + TTP + 0.5 dGTP + 4 ATP + H2O -> DNA replication + 4 ADP + 4 Phosphate + PPi in the cytosol. DNA replication, no gene assigned.
- O2 + 2 Nitrite -> 2 Nitrate + 2 H+ in the cytosol. nitrite oxidase, no gene assigned.
- 0.005 Mg + 0.005 Ca2+ + 0.005 Fe2+ + 0.005 K+ + 0.005 BIOT + 0.005 PAN + 0.005 Pyridoxol + 0.005 Folate + 0.005 Nicotinamide + 0.005 ABEE + 0.005 Riboflavin + 0.005 Thiamin + 0.005 Co2+ + 0.005 Mn2+ + 0.005 Na+ + 0.005 Cl- + 0.005 Acetyl-CoA + 0.0005 CoA + 0.0005 FAD + 0.005 NAD + 0.005 NADH + 0.005 NADP + 0.005 NADPH + 0.005 ATP + 0.005 ADP + 0.5 Phosphate + 0.005 PPi + 0.005 GTP + 0.005 GDP -> Cofactor Pool in the cytosol. Cofactor Pool, no gene assigned.
- H2O + 5-Methyltetrahydrofolate -> 4 H+ + 10-Formyltetrahydrofolate in the cytosol. Methenyltetrahydrofolate cyclohydrolase (EC 3.5.4.9), no gene assigned.
- UTP + Mevalonic acid <-> UDP + H+ + 5-phosphomevalonate in the cytosol. mevalonate kinase (utp), no gene assigned.
- CDP-1,2-dihexadecanoylglycerol + H2O <-> CMP + H+ + 1,2-dihexadecanoyl-sn-glycerol 3-phosphate in the cytosol. CDP-Diacylglycerol pyrophostatase (n-C16:0) (EC 3.6.1.26), no gene assigned.
- 1,2-dihexadecanoyl-sn-glycerol 3-phosphate + H2O <-> 2-hexadecanoyl-sn-glycerol 3-phosphate + H+ + Palmitate in the cytosol. Phospholipase A1 (phosphatidate, n-C16:0) (periplasm) (EC 3.1.1.32), no gene assigned.
- H2O + 2-hexadecanoyl-sn-glycerol 3-phosphate <-> 2 H+ + Glycerol-3-phosphate + Palmitate in the cytosol. Lysophospholipase L2 (2-acylglycerophosphotidate, n-C16:0) (EC 3.1.1.5), no gene assigned.
- H2O + 2-octadecanoyl-sn-glycerol 3-phosphate <-> 2 H+ + Glycerol-3-phosphate + ocdca in the cytosol. Lysophospholipase L2 (2-acylglycerophosphotidate, n-C18:0) (EC 3.1.1.5), no gene assigned.
- Glycerol-3-phosphate + Myristoyl-ACP <-> 1-tetradecanoyl-sn-glycerol 3-phosphate + ACP in the cytosol. glycerol-3-phosphate acyltransferase (C14:0) (EC 2.3.1.15), no gene assigned.
- 1-tetradecanoyl-sn-glycerol 3-phosphate + H+ + Myristoyl-ACP <-> 1,2-ditetradecanoyl-sn-glycerol 3-phosphate + ACP in the cytosol. 1-tetradecanoyl-sn-glycerol 3-phosphate O-acyltransferase (n-C14:0) (EC 2.3.1.51), no gene assigned.
- 1,2-ditetradecanoyl-sn-glycerol 3-phosphate + H2O <-> 1,2-Diacyl-sn-glycerol ditetradecanoyl + Phosphate + H+ in the cytosol. Phosphatidate phosphatase (n-C14:0) (EC 3.1.3.4), no gene assigned.
- UDP-glucose + 1,2-Diacyl-sn-glycerol ditetradecanoyl <-> Monoglucosyl-1,2 dimyristoylglycerol + UDP in the cytosol. myristoyl-UDP-glucosyltransferase (monoglucosyl), no gene assigned.
- UDP-glucose + Monoglucosyl-1,2 dimyristoylglycerol <-> Diglucosyl-1,2 dimyristoylglycerol + UDP in the cytosol. myristoyl-UDP-glucosyltransferase (diglucosyl), no gene assigned.
- CDP-1,2-ditetradecanoylglycerol + H2O <-> CMP + H+ + 1,2-ditetradecanoyl-sn-glycerol 3-phosphate in the cytosol. CDP-Diacylglycerol pyrophostatase (n-C14:0) (EC 3.6.1.26), no gene assigned.
- CDP-1,2-ditetradecanoylglycerol + Glycerol-3-phosphate <-> Phosphatidylglycerophosphate ditetradecanoyl + CMP in the cytosol. Phosphatidylglycerol synthase (n-C14:0) (EC 2.7.8.5), no gene assigned.
- CDP-1,2-dihexadecanoylglycerol + Glycerol-3-phosphate <-> Phosphatidylglycerophosphate dihexadecanoyl + CMP in the cytosol. Phosphatidylglycerol synthase (n-C16:0) (EC 2.7.8.5), no gene assigned.
- 1,2-dioctadecanoyl-sn-glycerol 3-phosphate + H2O <-> ocdca + 2-octadecanoyl-sn-glycerol 3-phosphate + H+ in the cytosol. Phospholipase A1 (phosphatidate, n-C18:0) (periplasm) (EC 3.1.1.32), no gene assigned.
- ATP + 1,2-Diacyl-sn-glycerol dihexadecanoyl <-> ADP + 1,2-dihexadecanoyl-sn-glycerol 3-phosphate in the cytosol. diacylglycerol kinase (n-C16:0) (EC 2.7.1.107), no gene assigned.
- H2O [extracellular] + ATP [cytosol] + 2 K+ [extracellular] + 3 Na+ [extracellular] <-> ADP [cytosol] + Phosphate [cytosol] + H+ [cytosol] + 2 K+ [cytosol] + 3 Na+ [cytosol]. Sodium Pump (EC 3.6.3.9, 7.2.2.l), no gene assigned.
- N2 + 40 H2O + 40 ATP + 12 Reduced-ferredoxins <-> 3 H2 + 40 ADP + 40 Phosphate + 2 NH3 + 26 H+ + 12 Oxidized-ferredoxins in the cytosol. rxn41598_c (EC 1.18.6.2), no gene assigned.
- 4 O2 + 2 L-Arginine + 4 H+ + 3 Reduced-flavodoxins <-> 4 H2O + 2 Citrulline + 2 NO + 3 Oxidized-flavodoxins in the cytosol. rxn40643_c (EC 1.14.14.47), no gene assigned.
- Carboxybiotin-carboxyl-carrier protein + Acetyl-CoA <-> Holo-[carboxylase] + Malonyl-CoA in the cytosol. Acetyl-Coa Carboxylase (Biotin-Dependent) (EC 6.4.1.2), encoded by spg:SpyM3_1518 or spj:MGAS2096_Spy1511.
- 16 NADPH + Acetyl-CoA + 23 H+ + 8 Malonyl-CoA -> 7 H2O + 16 NADP + 9 CoA + 8 CO2 + ocdca in the cytosol. B-Ketoacyl Synthetase (Octadecanoate), no gene assigned.
- 14 NADPH + Acetyl-CoA + 20 H+ + 7 Malonyl-CoA -> 6 H2O + 14 NADP + 8 CoA + 7 CO2 + Palmitate in the cytosol. B-Ketoacyl Synthetase (Palmitate, N-C16:0), no gene assigned.
- ATP + H2CO3 + Holo-[carboxylase] <-> ADP + Phosphate + H+ + Carboxybiotin-carboxyl-carrier protein in the cytosol. biotin carboxylase (EC 6.3.4.14), encoded by spg:SpyM3_1519.
- cardiolipin tetraoctadecanoyl + H2O <-> Phosphatidylglycerol dioctadecanoyl + 1,2-dioctadecanoyl-sn-glycerol 3-phosphate in the cytosol. cardiolipin hydrolase (periplasm, n-C18:0), no gene assigned.
- 2 Phosphatidylglycerol dioctadecanoyl <-> Glycerol + cardiolipin tetraoctadecanoyl in the cytosol. cardiolipin synthase (periplasmic, n-C18:0), no gene assigned.

Genes: spg:SpyM3_1518, spj:MGAS2096_Spy1511, cdj:BFC22_03470, bsca:BBSC_0437, ssr:SALIVB_1124, aur:HMPREF9243_1865, aoe:Clos_2439, ciu:G4D55_17695, strn:SNAG_0077, rpe:RPE_1761, bvl:BF3285c1_0489, gur:Gura_3828, fer:FNB15_04195, spg:SpyM3_1852, sst:SSUST3_0748, stz:SPYALAB49_000489, stz:SPYALAB49_000656, mbry:B1812_01580, spg:SpyM3_1363, chit:FW415_19480, nam:NAMH_1049, mac:MA_2445, pfac:PFJ30894_00939, asoc:CB4_03438, stz:SPYALAB49_001291, spj:MGAS2096_Spy0489, stz:SPYALAB49_001076, phh:AFB00_14495, spz:M5005_Spy0752, spm:spyM18_1009, cni:Calni_0967, asac:ATHSA_1830, spg:SpyM3_0587, jpo:G7058_11125, spg:SpyM3_0833, spi:MGAS10750_Spy1055, stz:SPYALAB49_000898, spm:spyM18_1372, spy:SPy_0538, kst:KSMBR1_2007, stx:MGAS1882_0570, roc:HF520_08895, dal:Dalk_2742, stz:SPYALAB49_000726, stz:SPYALAB49_000724, cace:CACET_c36640, eav:EH197_13965, mvu:Metvu_1478, ful:C4N20_15065, mfe:Mefer_0878, spg:SpyM3_1285, stg:MGAS15252_1189, lagg:B0E33_10030, stz:SPYALAB49_001682, stz:SPYALAB49_000732, vei:Veis_0353, abae:CL176_09770, stz:SPYALAB49_000466, ble:BleG1_0799, rpc:RPC_0660, stz:SPYALAB49_000212, psf:PSE_3210, noa:BKM31_32915, boh:AKI39_10420, stz:SPYALAB49_001530, sgn:SGRA_0649, cgrn:4412665_01849, spg:SpyM3_1519, rhj:HZY79_12550, stz:SPYALAB49_000327, std:SPPN_10495, stz:SPYALAB49_001842, stz:SPYALAB49_000781, spz:M5005_Spy0170, phm:PSMK_10410, stz:SPYALAB49_000901